Carbon fixation in photosynthetic organisms in Bacillus subtilis (strain 168)
Subsystem of Path2Models BMID000000141836, a genome-scale metabolic model of Bacillus subtilis (strain 168). It holds 18 reactions and 20 genes.
The model assigns no subsystems; reactions are grouped by the KEGG pathway of their KEGG reaction, so a group may be only a fragment of its pathway. Arrows are two-way because the pipeline did not curate directions.

1. D-fructose-1,6-bisphosphate D-glyceraldehyde-3-phosphate-lyase (glycerone-phosphate-forming) (MNXR2184_i), EC 4.1.2.13
   D-fructofuranose 1,6-bisphosphate(4-) ⇌ D-glyceraldehyde 3-phosphate + glycerone phosphate  (intracellular)
   Genes: fbaA [BSU37120]

2. D-glyceraldehyde-3-phosphate:NAD+ oxidoreductase (phosphorylating) (MNXR2549_i), EC 1.2.1.12, 1.2.1.13, 1.2.1.59
   H(+) + NADH(2-) + 3-phosphonato-D-glyceroyl phosphate(4-) ⇌ D-glyceraldehyde 3-phosphate + NAD(+) + phosphate  (intracellular)
   Genes: gapB [BSU29020] or gapA [BSU33940]

3. D-glyceraldehyde-3-phosphate aldose-ketose-isomerase (MNXR5115_i), EC 5.3.1.1
   glycerone phosphate ⇌ D-glyceraldehyde 3-phosphate  (intracellular)
   Genes: tpiA [BSU33920]

4. Sedoheptulose-7-phosphate:D-glyceraldehyde-3-phosphate glycolaldehyde transferase (MNXR56324_i), EC 2.2.1.1
   sedoheptulose 7-phosphate(2-) + D-glyceraldehyde 3-phosphate ⇌ D-xylulose 5-phosphate(2-) + D-ribose 5-phosphate  (intracellular)
   Genes: tktA [BSU17890]

5. D-ribose-5-phosphate aldose-ketose-isomerase (MNXR55894_i), EC 5.3.1.20, 5.3.1.6
   D-ribulose 5-phosphate(2-) ⇌ D-ribose 5-phosphate  (intracellular)
   Genes: rpiB [BSU36920]

6. D-Ribulose-5-phosphate 3-epimerase (MNXR4653_i), EC 5.1.3.1
   D-xylulose 5-phosphate(2-) ⇌ D-ribulose 5-phosphate(2-)  (intracellular)
   Genes: rpe [BSU15790]

7. D-Fructose 6-phosphate:D-glyceraldehyde-3-phosphate glycolaldehyde transferase (MNXR35646_i), EC 2.2.1.1
   D-xylulose 5-phosphate(2-) + D-erythrose 4-phosphate(2-) ⇌ D-glyceraldehyde 3-phosphate + beta-D-fructofuranose 6-phosphate(2-)  (intracellular)
   Genes: tktA [BSU17890]

8. D-glyceraldehyde-3-phosphate:NADP+ oxidoreductase (phosphorylating) (MNXR2550_i), EC 1.2.1.13, 1.2.1.59
   H(+) + 3-phosphonato-D-glyceroyl phosphate(4-) + NADPH ⇌ NADP(+) + D-glyceraldehyde 3-phosphate + phosphate  (intracellular)
   Genes: gapB [BSU29020] or gapA [BSU33940]

9. (S)-malate:NADP+ oxidoreductase (MNXR3468_i), EC 1.1.1.299, 1.1.1.82
   H(+) + oxaloacetate + NADPH ⇌ NADP(+) + (S)-malate  (intracellular)
   Genes: mdh [BSU29120]

10. (S)-malate:NAD+ oxidoreductase (MNXR3464_i), EC 1.1.1.299, 1.1.1.37, 1.1.1.38
   H(+) + NADH(2-) + oxaloacetate ⇌ NAD(+) + (S)-malate  (intracellular)
   Genes: mdh [BSU29120]

11. (S)-malate:NAD+ oxidoreductase (decarboxylating) (MNXR3470_i), EC 1.1.1.38, 1.1.1.39, 1.1.1.40, 4.1.1.3
   NAD(+) + (S)-malate ⇌ NADH(2-) + CO(2) + pyruvate  (intracellular)
   Genes: mleA [BSU23550] or maeB [BSU29220] or maeC [BSU29880] or maeA [BSU37050]

12. ATP:oxaloacetate carboxy-lyase (transphosphorylating;phosphoenolpyruvate-forming) (MNXR4383_i), EC 4.1.1.49
   CO(2) + ADP + phosphoenolpyruvate ⇌ ATP + oxaloacetate  (intracellular)
   Genes: pckA [BSU30560]

13. L-Aspartate:2-oxoglutarate aminotransferase (MNXR32641_i), EC 2.6.1.1
   oxaloacetate + L-glutamate ⇌ 2-oxoglutarate + L-aspartate(1-)  (intracellular)
   Genes: yhdR [BSU09570] or aspB [BSU22370]

14. L-Alanine:2-oxoglutarate aminotransferase (MNXR32635_i), EC 2.6.1.2
   pyruvate + L-glutamate ⇌ 2-oxoglutarate + L-alanine zwitterion  (intracellular)
   Genes: ald [BSU31930] or yhdR [BSU09570] or aspB [BSU22370]

15. phosphate:oxaloacetate carboxy-lyase (adding phosphate;phosphoenolpyruvate-forming) (MNXR4381_i), EC 4.1.1.31
   H(+) + oxaloacetate + phosphate ⇌ CO(2) + H2O + phosphoenolpyruvate  (intracellular)
   Genes: pckA [BSU30560]

16. D-Fructose-1,6-bisphosphate 1-phosphohydrolase (MNXR39683_i), EC 3.1.3.11
   H2O + D-fructofuranose 1,6-bisphosphate(4-) ⇌ beta-D-fructofuranose 6-phosphate(2-) + phosphate  (intracellular)
   Genes: glpX [BSU37090] or fbp [BSU40190] or pfkA [BSU29190]

17. Sedoheptulose 1,7-bisphosphate D-glyceraldehyde-3-phosphate-lyase (MNXR2186_i), EC 4.1.2.-, 4.1.2.13
   D-erythrose 4-phosphate(2-) + glycerone phosphate ⇌ sedoheptulose 1,7-bisphosphate(4-)  (intracellular)
   Genes: fbaA [BSU37120]

18. ATP:3-phospho-D-glycerate 1-phosphotransferase (MNXR4189_i), EC 2.7.2.3
   3-phosphonato-D-glyceroyl phosphate(4-) + ADP ⇌ 3-phospho-D-glycerate + ATP  (intracellular)
   Genes: pgk [BSU33930]